Cysteine Metabolism in Lactiplantibacillus plantarum WCFS1
Subsystem of Lbplantarum_w_media (Doeme/ISB18), a genome-scale metabolic model of Lactiplantibacillus plantarum WCFS1. It holds 3 reactions and 3 genes.
The model file names no subsystems; reactions are grouped by the subsystem or pathway that their identifiers have in BiGG, VMH, KEGG or MetaCyc, so a group may be only a fragment of its pathway.

1. adenylyl sulfate kinase (ADSK), EC 2.7.1.25
   Adenosine 5'-phosphosulfate + ATP(4-) → ADP + proton + 3'-Phosphoadenylyl sulfate  (cytosol)
   Genes: lp_1379

2. serine O acetyltransferase (SERAT), EC 2.3.1.30
   Acetyl-CoA [cytosol] + L-Serine [cytosol] ⇌ O-Acetyl-L-serine [[] + Coenzyme A [cytosol]
   Genes: lp_0254

3. cysteine synthase (CYSS), EC 2.5.1.47, 2.5.1.65
   O-Acetyl-L-serine [[] + Hydrogen sulfide [cytosol] → Acetate [cytosol] + L-Cysteine [cytosol] + proton [cytosol]
   Genes: lp_0256

Genes: lp_1379, lp_0256, lp_0254